# Cardiolipin Biosynthesis CL(20:3(11Z,14Z,17Z)/18:2(9Z,12Z)/18:4(6Z,9Z,12Z,15Z)/18:0) (SMP0242744)

Organism: Homo sapiens
Category: Metabolite Pathway / Metabolic

## Summary
Cardiolipin (CL) is an important component of the inner mitochondrial membrane where it constitutes about 20% of the total lipid composition. It is essential for the optimal function of numerous enzymes that are involved in mitochondrial energy metabolism (Wikipedia). Cardiolipin biosynthesis occurs mainly in the mitochondria, but there also exists an alternative synthesis route for CDP-diacylglycerol that takes place in the endoplasmic reticulum. This second route may supplement this pathway. All membrane-localized enzymes are coloured dark green in the image. First, dihydroxyacetone phosphate (or glycerone phosphate) from glycolysis is used by the cytosolic enzyme glycerol-3-phosphate dehydrogenase [NAD(+)] to synthesize sn-glycerol 3-phosphate. Second, the mitochondrial outer membrane enzyme glycerol-3-phosphate acyltransferase esterifies an acyl-group to the sn-1 position of sn-glycerol 3-phosphate to form 1-acyl-sn-glycerol 3-phosphate (lysophosphatidic acid or LPA). Third, the enzyme 1-acyl-sn-glycerol-3-phosphate acyltransferase converts LPA into phosphatidic acid (PA or 1,2-diacyl-sn-glycerol 3-phosphate) by esterifying an acyl-group to the sn-2 position of the glycerol backbone. PA is then transferred to the inner mitochondrial membrane to continue cardiolipin synthesis. Fourth, magnesium-dependent phosphatidate cytidylyltransferase catalyzes the conversion of PA into CDP-diacylglycerol. Fifth, CDP-diacylglycerol--glycerol-3-phosphate 3-phosphatidyltransferase synthesizes phosphatidylglycerophosphate (PGP). Sixth, phosphatidylglycerophosphatase and protein-tyrosine phosphatase dephosphorylates PGP to form phosphatidylglycerol (PG). Last, cardiolipin synthase catalyzes the synthesis of cardiolipin by transferring a phosphatidyl group from a second CDP-diacylglycerol to PG. It requires a divalent metal cation cofactor.

## Proteins
Glycerol-3-phosphate dehydrogenase [NAD(+)], cytoplasmic (GPD1, P21695); 1-Acyl-sn-glycerol-3-phosphate acyltransferase epsilon (AGPAT5, Q9NUQ2); Phosphatidate cytidylyltransferase 2 (CDS2, O95674); CDP-diacylglycerol--glycerol-3-phosphate 3-phosphatidyltransferase, mitochondrial (PGS1, Q32NB8); Phosphatidylglycerophosphatase and protein-tyrosine phosphatase 1 (PTPMT1, Q8WUK0); Cardiolipin synthase (CRLS1, Q9UJA2); Glycerol-3-phosphate acyltransferase

## Genes in the diagram
GPAM

## Metabolites
Coenzyme A; Cytidine monophosphate; Cytidine triphosphate; Dihydroxyacetone phosphate; Eicosatrienoyl-CoA; Glycerol 3-phosphate; Hydrogen Ion; Linoleoyl-CoA; NAD; NADH; PG(16:0/16:0); Phosphate; Pyrophosphate; Water

## Reactions among these elements
1. Dihydroxyacetone phosphate + NADH => Glycerol 3-phosphate + NAD; enzyme: Glycerol-3-phosphate dehydrogenase [NAD(+)], cytoplasmic (GPD1)

## References
PMID 16678169, PMID 21173190, PMID 22409430, PMID 16460752, PMID 24549054, PMID 7772607, PMID 14702039, PMID 17974005